Rhodosporidium toruloides-GEM_v1.3.0 (ranaabarghout/kinGEMs): genome-scale metabolic model of Rhodotorula toruloides NP11
File rhto_20260810_4397.xml in the GitHub repository ranaabarghout/kinGEMs.

The model has 3970 reactions, 2277 metabolites and 832 genes. Metabolites by compartment: cytoplasm 716, mitochondrion 346, endoplasmic reticulum membrane 208, extracellular 155, peroxisome 131, endoplasmic reticulum 123, mitochondrial membrane 121, lipid particle 118, cell envelope 91, nucleus 73, vacuolar membrane 64, Golgi 53, vacuole 41, Golgi membrane 37.
The model file names no subsystems; reactions are grouped by the subsystem or pathway that their identifiers have in BiGG, VMH, KEGG or MetaCyc, so a group may be only a fragment of its pathway.

Subsystems (reactions, genes):
- Transport: 1567, 129
- Reactions with no subsystem: 971, 253
- Biosynthesis of secondary metabolites: 391, 240
- Exchange and demand reactions: 297, 0
- Biosynthesis of antibiotics: 276, 190
- Biosynthesis of amino acids: 138, 107
- Carbon metabolism: 102, 88
- Purine metabolism: 92, 54
- Pyrimidine metabolism: 79, 35
- Sphingolipid metabolism: 75, 9
- Fatty acid metabolism: 75, 15
- Gluconeogenesis: 71, 52
- Glycolysis: 71, 52
- Biosynthesis of unsaturated fatty acids: 69, 10
- Peroxisome: 68, 16
- Fatty acid degradation: 67, 18
- Fatty acid degradation (mitochondrial): 66, 18
- Cysteine and methionine metabolism: 56, 36
- Pyruvate metabolism: 54, 43
- 2-Oxocarboxylic acid metabolism: 54, 32
- Valine, leucine and isoleucine degradation: 51, 25
- Fatty acid elongation: 42, 8
- Glycine, serine and threonine metabolism: 41, 38
- Glyoxylate and dicarboxylate metabolism: 36, 30
- Terpenoid backbone biosynthesis: 36, 12
- Arginine and proline metabolism: 35, 20
- Alanine, aspartate and glutamate metabolism: 34, 27
- Tyrosine metabolism: 33, 16
- Citrate cycle (TCA cycle): 33, 33
- Aminoacyl-tRNA biosynthesis: 33, 30
- Phenylalanine, tyrosine and tryptophan biosynthesis: 31, 18
- Steroid biosynthesis: 31, 16
- Glutathione metabolism: 30, 26
- Tryptophan metabolism: 27, 23
- Nicotinate and nicotinamide metabolism: 26, 15
- One carbon pool by folate: 26, 18
- Pantothenate and CoA biosynthesis: 25, 17
- Amino sugar and nucleotide sugar metabolism: 24, 28
- Histidine metabolism: 23, 16
- Propanoate metabolism: 23, 22
- Valine, leucine and isoleucine biosynthesis: 22, 12
- Pentose phosphate pathway: 22, 19
- Arginine biosynthesis: 22, 15
- Starch and sucrose metabolism: 20, 21
- Fructose and mannose metabolism: 20, 15
- Lysine degradation: 19, 20
- Sulfur metabolism: 18, 29
- Phenylalanine metabolism: 18, 12
- Pentose and glucuronate interconversions: 18, 17
- beta-Alanine metabolism: 17, 12
- Galactose metabolism: 17, 11
- Lysine biosynthesis: 16, 15
- Porphyrin and chlorophyll metabolism: 16, 18
- Glycerolipid metabolism: 16, 17
- Thiamine metabolism: 15, 11
- Riboflavin metabolism: 14, 10
- Autophagy - yeast: 13, 6
- Butanoate metabolism: 12, 8
- Folate biosynthesis: 12, 8
- Oxidative phosphorylation: 12, 23
- N-Glycan biosynthesis: 12, 11
- Selenocompound metabolism: 11, 11
- Ubiquinone and other terpenoid-quinone biosynthesis: 10, 11
- ABC transporters: 10, 2
- Vitamin B6 metabolism: 9, 5
- Glycerophospholipid metabolism: 8, 6
- Fatty acid biosynthesis: 7, 8
- Nitrogen metabolism: 7, 6
- Inositol phosphate metabolism: 7, 4
- Caretonoid metabolism: 7, 2
- MAPK signaling pathway - yeast: 6, 8
- Synthesis and degradation of ketone bodies: 6, 4
- Glycosylphosphatidylinositol (GPI)-anchor biosynthesis: 5, 5
- Longevity regulating pathway - multiple species: 5, 6
- Meiosis - yeast: 5, 10
- Phosphatidylinositol signaling system: 5, 2
- Lipoic acid metabolism: 5, 3
- Alkane metabolism: 5, 4
- Cofactor and Prosthetic Group Biosynthesis: 4, 4
- Biotin metabolism: 4, 4
- Nucleotide Salvage Pathway: 4, 1
- Lysine metabolism: 4, 13
- C5-Branched dibasic acid metabolism: 3, 3
- Monobactam biosynthesis: 3, 3
- RNA degradation: 3, 2
- Taurine and hypotaurine metabolism: 3, 3
- Sesquiterpenoid and triterpenoid biosynthesis: 3, 2
- Fatty acid synthesis: 3, 1
- Ascorbate and aldarate metabolism: 3, 2
- Chloroalkane and chloroalkene degradation: 3, 1
- superpathway of fatty acid biosynthesis II (plant): 3, 4
- oleate biosynthesis I (plants): 3, 4
- gamma-linolenate biosynthesis II (animals): 3, 4
- Fatty acid activation: 3, 4
- Transport, extracellular: 3, 4
- Atrazine degradation: 2, 2
- Other types of O-glycan biosynthesis: 2, 7
- Various types of N-glycan biosynthesis: 2, 5
- Phosphonate and phosphinate metabolism: 2, 1
- Arabinose Metabolism: 2, 2
- Carbon fixation pathways in prokaryotes: 2, 2
- Carbapenem biosynthesis: 2, 2
- Complex Alcohol Metabolism: 2, 1
- Arachidonic acid metabolism: 2, 1
- Alternate Carbon Metabolism: 2, 3
- Phagosome: 2, 0
- 6-gingerol analog biosynthesis (engineered): 2, 1
- Aromatic Compounds Degradation, Toluene Pathway: 2, 2
- 3.1.2.20: 2, 0
- Transport between c and erm: 2, 0
- Transport between c and ce: 2, 0
- Transport, peroxisome: 2, 3
- Quinone Biosynthesis: 1, 2
- Cell cycle - yeast: 1, 1
- dehydro-D-arabinono-1,4-lactone biosynthesis: 1, 1
- Methionine Metabolism: 1, 1
- Mannose type O-glycan biosynthesis: 1, 3
- Sulfur relay system: 1, 2
- NAD Metabolism: 1, 1
- Alternate Carbon: 1, 1
- Sterol Metabolism: 1, 1
- Transport, Peroxisomal: 1, 0
- type IV lipoteichoic acid biosynthesis (S. pneumoniae): 1, 0
- alginate biosynthesis II (bacterial): 1, 0
- glycerol degradation I: 1, 0
- Transport, Endoplasmic Reticular: 1, 0
- sterol:steryl ester interconversion (yeast): 1, 1
- Glutamate metabolism: 1, 1
- 3-chlorotoluene degradation II: 1, 2
- m-cresol degradation: 1, 2
- Xylene degradation: 1, 2
- Aromatic Compound degradation: 1, 2
- Benzoate degradation: 1, 1
- superoxide radicals degradation: 1, 1
- pyridoxal 5'-phosphate biosynthesis II: 1, 1
- Aminobenzoate degradation: 1, 1
- Methylglyoxal Metabolism: 1, 1
- N6-L-threonylcarbamoyladenosine37-modified tRNA biosynthesis: 1, 1
- Glycolysis / Gluconeogenesis: 1, 1
- Limonene and pinene degradation: 1, 1
- Insect hormone biosynthesis: 1, 1
- Carbohydrates and related molecules: 1, 1
- Fatty acid degradation (peroxisome): 1, 1
- 1.14.19.1: 1, 0

Biomass reaction biomass pseudoreaction: 140.9 ATP + 140.9 H2O + lipid + 0.00099 riboflavin + 0.02 sulphate + 1e-06 heme a + protein + carbohydrate + RNA + DNA => 140.9 ADP + biomass + 140.9 H+ + 140.9 phosphate